GCF_009874095.1 (pascalaldo/bigg_models_data): Glutamate metabolism
Organism: an organism or community that the file does not name
6 reactions and 12 genes.
The model file names no subsystems; reactions are grouped by the subsystem or pathway that their identifiers have in BiGG, VMH, KEGG or MetaCyc, so a group may be only a fragment of its pathway.

1. UDP N acetylglucosamine diphosphorylase (UDPACGLP), EC 2.7.7.23
   N-Acetyl-D-glucosamine 1-phosphate + H+ + UTP ⇌ Diphosphate + UDP-N-acetyl-D-galactosamine  (cytosol)
   Genes: CLOINNGCF_009874095_10285

2. Glutamine synthetase (GLNS), EC 6.3.1.2
   ATP + L-Glutamate + Ammonium → ADP + L-Glutamine + H+ + Phosphate  (cytosol)
   Genes: CLOINNGCF_009874095_09730 or CLOINNGCF_009874095_11375

3. Glutaminase (GLUN), EC 1.4.1.13, 1.4.7.1, 3.5.1.2, 3.5.1.38, 4.3.3.6, 6.3.4.2, 6.3.5.2, 6.3.5.4, 6.3.5.5
   L-Glutamine + H2O → L-Glutamate + Ammonium  (cytosol)
   Genes: CLOINNGCF_009874095_08955 or CLOINNGCF_009874095_21685

4. Glutamate dehydrogenase (NADP) (GLUDy), EC 1.4.1.13, 1.4.1.3, 1.4.1.4
   L-Glutamate + H2O + NADP+ ⇌ 2-Oxoglutarate + H+ + NADPH + Ammonium  (cytosol)
   Genes: CLOINNGCF_009874095_06375 or CLOINNGCF_009874095_09710

5. Glutamate synthase  NADH2 (GLUSx), EC 1.4.1.14
   2-Oxoglutarate + L-Glutamine + H+ + NADH → 2 L-Glutamate + NAD+  (cytosol)
   Genes: CLOINNGCF_009874095_08955 or (CLOINNGCF_009874095_09530 and CLOINNGCF_009874095_09715 and CLOINNGCF_009874095_09720 and CLOINNGCF_009874095_09725)

6. Glutamate synthase (NADPH) (GLUSy), EC 1.4.1.13
   2-Oxoglutarate + L-Glutamine + H+ + NADPH → 2 L-Glutamate + NADP+  (cytosol)
   Genes: CLOINNGCF_009874095_08955 or CLOINNGCF_009874095_09720 or (CLOINNGCF_009874095_09720 and CLOINNGCF_009874095_21105)